Leptolyngbya_sp.O-77 (paromita98/RECONSTRUCTION-OF-GENOME-SCALE-METABOLIC-MODEL): urea cycle
Organism: an organism or community that the file does not name
4 reactions and 3 genes.

1. Carbon-dioxide:ammonia ligase (ADP-forming,carbamate-phosphorylating), EC 6.3.4.16, 2.7.2.5
   H2O + CO2 + NH3 + 2 ATP → Phosphate + 3 H+ + 2 ADP + Carbamoylphosphate  (cytosol)
   Genes: NZ_AP017367_1_739502_742792

2. Carbamoyl-phosphate:L-ornithine carbamoyltransferase, EC 2.1.3.3
   Carbamoylphosphate + Ornithine → Phosphate + H+ + Citrulline  (cytosol)

3. L-Citrulline:L-aspartate ligase (AMP-forming), EC 6.3.4.5
   ATP + L-Aspartate + Citrulline → PPi + 2 H+ + AMP + L-Argininosuccinate  (cytosol)
   Genes: NZ_AP017367_1_1398239_1399429

4. 2-(Nomega-L-arginino)succinate arginine-lyase (fumarate-forming), EC 4.3.2.1
   L-Argininosuccinate ⇌ Fumarate + L-Arginine  (cytosol)
   Genes: NZ_AP017367_1_292109_293479